# Metabolic pathways - Alteromonas macleodii ATCC 27126 (part 2 of 8)
KEGG pathway amac01100
Organism: Alteromonas macleodii ATCC 27126 (Prokaryotes > Bacteria > other Gammaproteobacteria > Alteromonas)
Derived from the reference map by orthology, which does not show that the pathway is active here.

De novo purine biosynthesis, PRPP + glutamine => IMP (module M00048, complete in this genome):
(8) 1-(5-Phospho-D-ribosyl)-5-amino-4-imidazolecarboxylate <=> 1-(5'-Phosphoribosyl)-5-amino-4-(N-succinocarboxamide)-imidazole. ATP + 1-(5-Phospho-D-ribosyl)-5-amino-4-imidazolecarboxylate + L-Aspartate <=> ADP + Orthophosphate + 1-(5'-Phosphoribosyl)-5-amino-4-(N-succinocarboxamide)-imidazole (R04591, EC 6.3.2.6). Catalysed by phosphoribosylaminoimidazole-succinocarboxamide synthase: MASE_10175.
(9) 1-(5'-Phosphoribosyl)-5-amino-4-(N-succinocarboxamide)-imidazole <=> 1-(5'-Phosphoribosyl)-5-amino-4-imidazolecarboxamide. 1-(5'-Phosphoribosyl)-5-amino-4-(N-succinocarboxamide)-imidazole <=> Fumarate + 1-(5'-Phosphoribosyl)-5-amino-4-imidazolecarboxamide (R04559, EC 4.3.2.2). Catalysed by adenylosuccinate lyase: MASE_08480.
(10) 1-(5'-Phosphoribosyl)-5-amino-4-imidazolecarboxamide <=> 1-(5'-Phosphoribosyl)-5-formamido-4-imidazolecarboxamide. 10-Formyltetrahydrofolate + 1-(5'-Phosphoribosyl)-5-amino-4-imidazolecarboxamide <=> Tetrahydrofolate + 1-(5'-Phosphoribosyl)-5-formamido-4-imidazolecarboxamide (R04560, EC 2.1.2.3). Catalysed by phosphoribosylaminoimidazolecarboxamide formyltransferase / IMP cyclohydrolase: MASE_18845.
(11) 1-(5'-Phosphoribosyl)-5-formamido-4-imidazolecarboxamide <=> IMP. IMP + H2O <=> 1-(5'-Phosphoribosyl)-5-formamido-4-imidazolecarboxamide (R01127, EC 3.5.4.10). Catalysed by phosphoribosylaminoimidazolecarboxamide formyltransferase / IMP cyclohydrolase: MASE_18845.

Heme biosynthesis, plants and bacteria, glutamate => heme (module M00121, complete in this genome):
(1) L-Glutamate <=> L-Glutamyl-tRNA(Glu). tRNA(Glu) + L-Glutamate + ATP <=> L-Glutamyl-tRNA(Glu) + Diphosphate + AMP (R05578, EC 6.1.1.17). Catalysed by glutamyl-tRNA synthetase: gltX (MASE_06370).
(2) L-Glutamyl-tRNA(Glu) <=> (S)-4-Amino-5-oxopentanoate. L-Glutamyl-tRNA(Glu) + NADPH + H+ <=> (S)-4-Amino-5-oxopentanoate + tRNA(Glu) + NADP+ (R04109, EC 1.2.1.70). Catalysed by glutamyl-tRNA reductase: MASE_06875.
(3) (S)-4-Amino-5-oxopentanoate <=> 5-Aminolevulinate. 5-Aminolevulinate <=> (S)-4-Amino-5-oxopentanoate (R02272, EC 5.4.3.8). Catalysed by glutamate-1-semialdehyde 2,1-aminomutase: MASE_01585.
(4) 5-Aminolevulinate <=> Porphobilinogen. 2 5-Aminolevulinate <=> Porphobilinogen + 2 H2O (R00036, EC 4.2.1.24). Catalysed by porphobilinogen synthase: MASE_02020.
(5) Porphobilinogen <=> Hydroxymethylbilane. 4 Porphobilinogen + H2O <=> Hydroxymethylbilane + 4 Ammonia (R00084, EC 2.5.1.61). Catalysed by hydroxymethylbilane synthase: hemC (MASE_00490).
(6) Hydroxymethylbilane <=> Uroporphyrinogen III. Hydroxymethylbilane <=> Uroporphyrinogen III + H2O (R03165, EC 4.2.1.75). Catalysed by uroporphyrinogen-III synthase: MASE_00485.
(7) Uroporphyrinogen III <=> Coproporphyrinogen III. Uroporphyrinogen III <=> Coproporphyrinogen III + 4 CO2 (R03197, EC 4.1.1.37). Catalysed by uroporphyrinogen decarboxylase: hemE (MASE_17845).
(8) Coproporphyrinogen III <=> Protoporphyrinogen IX. Coproporphyrinogen III + Oxygen <=> Protoporphyrinogen IX + 2 CO2 + 2 H2O (R03220, EC 1.3.3.3). Catalysed by coproporphyrinogen III oxidase: MASE_00140. Alternatively: Coproporphyrinogen III + 2 S-Adenosyl-L-methionine <=> Protoporphyrinogen IX + 2 CO2 + 2 L-Methionine + 2 5'-Deoxyadenosine (R06895, EC 1.3.98.3). Catalysed by oxygen-independent coproporphyrinogen III oxidase: MASE_10765.
(9) Protoporphyrinogen IX <=> Protoporphyrin. Protoporphyrinogen IX + 3 Acceptor <=> Protoporphyrin + 3 Reduced acceptor (R12605, EC 1.3.99.-). Catalysed by protoporphyrinogen IX oxidase: MASE_15015.
(10) Protoporphyrin <=> Heme. Protoporphyrin + Fe2+ <=> Heme + 2 H+ (R00310, EC 4.98.1.1). Catalysed by protoporphyrin/coproporphyrin ferrochelatase: MASE_17780.

Histidine biosynthesis, PRPP => histidine (module M00026, complete in this genome):
(1) 5-Phospho-alpha-D-ribose 1-diphosphate <=> 1-(5-Phospho-D-ribosyl)-ATP. 1-(5-Phospho-D-ribosyl)-ATP + Diphosphate <=> ATP + 5-Phospho-alpha-D-ribose 1-diphosphate (R01071, EC 2.4.2.17). Catalysed by ATP phosphoribosyltransferase: hisG (MASE_12095).
(2) 1-(5-Phospho-D-ribosyl)-ATP <=> Phosphoribosyl-AMP. 1-(5-Phospho-D-ribosyl)-ATP + H2O <=> Phosphoribosyl-AMP + Diphosphate (R04035, EC 3.6.1.31). Catalysed by phosphoribosyl-AMP cyclohydrolase / phosphoribosyl-ATP pyrophosphohydrolase: MASE_12130.
(3) Phosphoribosyl-AMP <=> 5-(5-Phospho-D-ribosylaminoformimino)-1-(5-phosphoribosyl)-imidazole-4-carboxamide. Phosphoribosyl-AMP + H2O <=> 5-(5-Phospho-D-ribosylaminoformimino)-1-(5-phosphoribosyl)-imidazole-4-carboxamide (R04037, EC 3.5.4.19). Catalysed by phosphoribosyl-AMP cyclohydrolase / phosphoribosyl-ATP pyrophosphohydrolase: MASE_12130.
(4) 5-(5-Phospho-D-ribosylaminoformimino)-1-(5-phosphoribosyl)-imidazole-4-carboxamide <=> N-(5'-Phospho-D-1'-ribulosylformimino)-5-amino-1-(5''-phospho-D-ribosyl)-4-imidazolecarboxamide (R04640, EC 5.3.1.16). Catalysed by phosphoribosylformimino-5-aminoimidazole carboxamide ribotide isomerase: MASE_12120.
(5) N-(5'-Phospho-D-1'-ribulosylformimino)-5-amino-1-(5''-phospho-D-ribosyl)-4-imidazolecarboxamide <=> D-erythro-1-(Imidazol-4-yl)glycerol 3-phosphate. N-(5'-Phospho-D-1'-ribulosylformimino)-5-amino-1-(5''-phospho-D-ribosyl)-4-imidazolecarboxamide + L-Glutamine <=> D-erythro-1-(Imidazol-4-yl)glycerol 3-phosphate + 1-(5'-Phosphoribosyl)-5-amino-4-imidazolecarboxamide + L-Glutamate (R04558, EC 4.3.2.10). Catalysed by imidazole glycerol-phosphate synthase subunit HisF: MASE_12125; imidazole glycerol-phosphate synthase subunit HisH: MASE_12115.
(6) D-erythro-1-(Imidazol-4-yl)glycerol 3-phosphate <=> 3-(Imidazol-4-yl)-2-oxopropyl phosphate. D-erythro-1-(Imidazol-4-yl)glycerol 3-phosphate <=> 3-(Imidazol-4-yl)-2-oxopropyl phosphate + H2O (R03457, EC 4.2.1.19). Catalysed by imidazoleglycerol-phosphate dehydratase / histidinol-phosphatase: MASE_12110.
(7) 3-(Imidazol-4-yl)-2-oxopropyl phosphate <=> L-Histidinol phosphate. L-Histidinol phosphate + 2-Oxoglutarate <=> 3-(Imidazol-4-yl)-2-oxopropyl phosphate + L-Glutamate (R03243, EC 2.6.1.9). Catalysed by histidinol-phosphate aminotransferase: MASE_09320, MASE_10860, MASE_12105, MASE_15735.
(8) L-Histidinol phosphate <=> L-Histidinol. L-Histidinol phosphate + H2O <=> L-Histidinol + Orthophosphate (R03013, EC 3.1.3.15). Catalysed by imidazoleglycerol-phosphate dehydratase / histidinol-phosphatase: MASE_12110.
(9) L-Histidinol <=> L-Histidinal. L-Histidinol + NAD+ <=> L-Histidinal + NADH + H+ (R03012, EC 1.1.1.23). Catalysed by histidinol dehydrogenase: MASE_12100.
(10) L-Histidinal <=> L-Histidine. L-Histidinal + H2O + NAD+ <=> L-Histidine + NADH + H+ (R01163, EC 1.1.1.23). Catalysed by histidinol dehydrogenase: MASE_12100.

Lysine biosynthesis, succinyl-DAP pathway, aspartate => lysine (module M00016, complete in this genome):
(1) L-Aspartate <=> 4-Phospho-L-aspartate. ATP + L-Aspartate <=> ADP + 4-Phospho-L-aspartate (R00480, EC 2.7.2.4). Catalysed by aspartate kinase: MASE_03150; bifunctional aspartokinase / homoserine dehydrogenase 1: thrA (MASE_14545).
(2) 4-Phospho-L-aspartate <=> L-Aspartate 4-semialdehyde. L-Aspartate 4-semialdehyde + Orthophosphate + NADP+ <=> 4-Phospho-L-aspartate + NADPH + H+ (R02291, EC 1.2.1.11). Catalysed by aspartate-semialdehyde dehydrogenase: MASE_06140, MASE_11685.
(3) L-Aspartate 4-semialdehyde <=> (2S,4S)-4-Hydroxy-2,3,4,5-tetrahydrodipicolinate. L-Aspartate 4-semialdehyde + Pyruvate <=> (2S,4S)-4-Hydroxy-2,3,4,5-tetrahydrodipicolinate + H2O (R10147, EC 4.3.3.7). Catalysed by 4-hydroxy-tetrahydrodipicolinate synthase: MASE_00820, MASE_10185.
(4) (2S,4S)-4-Hydroxy-2,3,4,5-tetrahydrodipicolinate <=> 2,3,4,5-Tetrahydrodipicolinate. 2,3,4,5-Tetrahydrodipicolinate + NAD+ + H2O <=> (2S,4S)-4-Hydroxy-2,3,4,5-tetrahydrodipicolinate + NADH + H+ (R04198, EC 1.17.1.8). Catalysed by 4-hydroxy-tetrahydrodipicolinate reductase: MASE_06670. Alternatively: 2,3,4,5-Tetrahydrodipicolinate + NADP+ + H2O <=> (2S,4S)-4-Hydroxy-2,3,4,5-tetrahydrodipicolinate + NADPH + H+ (R04199, EC 1.17.1.8). Catalysed by 4-hydroxy-tetrahydrodipicolinate reductase: MASE_06670.
(5) 2,3,4,5-Tetrahydrodipicolinate <=> N-Succinyl-2-L-amino-6-oxoheptanedioate. Succinyl-CoA + 2,3,4,5-Tetrahydrodipicolinate + H2O <=> CoA + N-Succinyl-2-L-amino-6-oxoheptanedioate (R04365, EC 2.3.1.117). Catalysed by 2,3,4,5-tetrahydropyridine-2,6-dicarboxylate N-succinyltransferase: dapD (MASE_04425).
(6) N-Succinyl-2-L-amino-6-oxoheptanedioate <=> N-Succinyl-LL-2,6-diaminoheptanedioate. N-Succinyl-LL-2,6-diaminoheptanedioate + 2-Oxoglutarate <=> N-Succinyl-2-L-amino-6-oxoheptanedioate + L-Glutamate (R04475, EC 2.6.1.17). Catalysed by acetylornithine/N-succinyldiaminopimelate aminotransferase: argD (MASE_01650).
(7) N-Succinyl-LL-2,6-diaminoheptanedioate <=> LL-2,6-Diaminoheptanedioate. N-Succinyl-LL-2,6-diaminoheptanedioate + H2O <=> Succinate + LL-2,6-Diaminoheptanedioate (R02734, EC 3.5.1.18). Catalysed by succinyl-diaminopimelate desuccinylase: MASE_07020, MASE_12690.
(8) LL-2,6-Diaminoheptanedioate <=> meso-2,6-Diaminoheptanedioate (R02735, EC 5.1.1.7). Catalysed by diaminopimelate epimerase: dapF (MASE_00755).
(9) meso-2,6-Diaminoheptanedioate <=> L-Lysine. meso-2,6-Diaminoheptanedioate <=> L-Lysine + CO2 (R00451, EC 4.1.1.20). Catalysed by diaminopimelate decarboxylase: MASE_00760.

Riboflavin biosynthesis, plants and bacteria, GTP => riboflavin/FMN/FAD (module M00125, complete in this genome):
(1) GTP <=> 2,5-Diamino-6-(5-phospho-D-ribosylamino)pyrimidin-4(3H)-one. GTP + 4 H2O <=> Formate + 2,5-Diamino-6-(5-phospho-D-ribosylamino)pyrimidin-4(3H)-one + 2 Orthophosphate (R00425, EC 3.5.4.25). Catalysed by GTP cyclohydrolase II: MASE_00675; 3,4-dihydroxy 2-butanone 4-phosphate synthase / GTP cyclohydrolase II: MASE_12415.
(2) 2,5-Diamino-6-(5-phospho-D-ribosylamino)pyrimidin-4(3H)-one <=> 5-Amino-6-(5'-phosphoribosylamino)uracil. 2,5-Diamino-6-(5-phospho-D-ribosylamino)pyrimidin-4(3H)-one + H2O <=> 5-Amino-6-(5'-phosphoribosylamino)uracil + Ammonia (R03459, EC 3.5.4.26). Catalysed by diaminohydroxyphosphoribosylaminopyrimidine deaminase / 5-amino-6-(5-phosphoribosylamino)uracil reductase: MASE_12425.
(3) 5-Amino-6-(5'-phosphoribosylamino)uracil <=> 5-Amino-6-(5'-phospho-D-ribitylamino)uracil. 5-Amino-6-(5'-phospho-D-ribitylamino)uracil + NADP+ <=> 5-Amino-6-(5'-phosphoribosylamino)uracil + NADPH + H+ (R03458, EC 1.1.1.193). Catalysed by diaminohydroxyphosphoribosylaminopyrimidine deaminase / 5-amino-6-(5-phosphoribosylamino)uracil reductase: MASE_12425.
(4) 5-Amino-6-(5'-phospho-D-ribitylamino)uracil <=> 5-Amino-6-(1-D-ribitylamino)uracil. 5-Amino-6-(5'-phospho-D-ribitylamino)uracil + H2O <=> 5-Amino-6-(1-D-ribitylamino)uracil + Orthophosphate (R07280, EC 3.1.3.104). Catalysed by FMN hydrolase / 5-amino-6-(5-phospho-D-ribitylamino)uracil phosphatase: MASE_00740.
(5) New starting compound: D-Ribulose 5-phosphate <=> L-3,4-Dihydroxybutan-2-one 4-phosphate. D-Ribulose 5-phosphate <=> L-3,4-Dihydroxybutan-2-one 4-phosphate + Formate (R07281, EC 4.1.99.12). Catalysed by 3,4-dihydroxy 2-butanone 4-phosphate synthase / GTP cyclohydrolase II: MASE_12415.
(6) 5-Amino-6-(1-D-ribitylamino)uracil + L-3,4-Dihydroxybutan-2-one 4-phosphate <=> 6,7-Dimethyl-8-(D-ribityl)lumazine. 5-Amino-6-(1-D-ribitylamino)uracil + L-3,4-Dihydroxybutan-2-one 4-phosphate <=> 6,7-Dimethyl-8-(D-ribityl)lumazine + 2 H2O + Orthophosphate (R04457, EC 2.5.1.78). Catalysed by 6,7-dimethyl-8-ribityllumazine synthase: ribH (MASE_12410).
(7) 6,7-Dimethyl-8-(D-ribityl)lumazine <=> Riboflavin. 2 6,7-Dimethyl-8-(D-ribityl)lumazine <=> Riboflavin + 5-Amino-6-(1-D-ribitylamino)uracil (R00066, EC 2.5.1.9). Catalysed by riboflavin synthase: MASE_12420.
(8) Riboflavin <=> FMN. ATP + Riboflavin <=> ADP + FMN (R00549, EC 2.7.1.26). Catalysed by riboflavin kinase / FMN adenylyltransferase: MASE_12640.
(9) FMN <=> FAD. ATP + FMN <=> Diphosphate + FAD (R00161, EC 2.7.7.2). Catalysed by riboflavin kinase / FMN adenylyltransferase: MASE_12640.

Leucine degradation, leucine => acetoacetate + acetyl-CoA (module M00036, complete in this genome):
(1) L-Leucine <=> 4-Methyl-2-oxopentanoate. L-Leucine + 2-Oxoglutarate <=> 4-Methyl-2-oxopentanoate + L-Glutamate (R01090, EC 2.6.1.42). Catalysed by branched-chain amino acid aminotransferase: MASE_01365.
(2) 4-Methyl-2-oxopentanoate + Enzyme N6-(lipoyl)lysine => [Dihydrolipoyllysine-residue (2-methylpropanoyl)transferase] S-(3-methylbutanoyl)dihydrolipoyllysine. 4-Methyl-2-oxopentanoate + Thiamin diphosphate <=> 3-Methyl-1-hydroxybutyl-ThPP + CO2 (R07601, EC 1.2.4.4). Catalysed by 2-oxoisovalerate dehydrogenase E1 component subunit alpha: MASE_09530; 2-oxoisovalerate dehydrogenase E1 component subunit beta: MASE_09535. Then: 3-Methyl-1-hydroxybutyl-ThPP + Enzyme N6-(lipoyl)lysine <=> [Dihydrolipoyllysine-residue (2-methylpropanoyl)transferase] S-(3-methylbutanoyl)dihydrolipoyllysine + Thiamin diphosphate (R07602, EC 1.2.4.4). Catalysed by 2-oxoisovalerate dehydrogenase E1 component subunit alpha: MASE_09530; 2-oxoisovalerate dehydrogenase E1 component subunit beta: MASE_09535.
(3) [Dihydrolipoyllysine-residue (2-methylpropanoyl)transferase] S-(3-methylbutanoyl)dihydrolipoyllysine <=> 3-Methylbutanoyl-CoA + Enzyme N6-(dihydrolipoyl)lysine. 3-Methylbutanoyl-CoA + Enzyme N6-(dihydrolipoyl)lysine <=> CoA + [Dihydrolipoyllysine-residue (2-methylpropanoyl)transferase] S-(3-methylbutanoyl)dihydrolipoyllysine (R04097, EC 2.3.1.168). Catalysed by 2-oxoisovalerate dehydrogenase E2 component (dihydrolipoyl transacylase): MASE_09540.
(4) Enzyme N6-(dihydrolipoyl)lysine <=> Enzyme N6-(lipoyl)lysine. Reaction R07618 (MASE_14015), as in step 6 of module M00009.
(5) From the product of step 3: 3-Methylbutanoyl-CoA <=> 3-Methylcrotonyl-CoA. 3-Methylbutanoyl-CoA + FAD <=> 3-Methylcrotonyl-CoA + FADH2 (R04095, EC 1.3.8.4, 1.3.8.7). Catalysed by acyl-CoA dehydrogenase: MASE_00415, MASE_10735; isovaleryl-CoA dehydrogenase: MASE_07635.
(6) 3-Methylcrotonyl-CoA <=> 3-Methylglutaconyl-CoA. ATP + 3-Methylcrotonyl-CoA + HCO3- <=> ADP + Orthophosphate + 3-Methylglutaconyl-CoA (R04138, EC 6.4.1.4). Catalysed by 3-methylcrotonyl-CoA carboxylase alpha subunit: MASE_07620; 3-methylcrotonyl-CoA carboxylase beta subunit: MASE_07630.
(7) 3-Methylglutaconyl-CoA <=> (S)-3-Hydroxy-3-methylglutaryl-CoA. (S)-3-Hydroxy-3-methylglutaryl-CoA <=> 3-Methylglutaconyl-CoA + H2O (R02085, EC 4.2.1.18). Catalysed by methylglutaconyl-CoA hydratase: MASE_07625.
(8) (S)-3-Hydroxy-3-methylglutaryl-CoA <=> Acetoacetate. (S)-3-Hydroxy-3-methylglutaryl-CoA <=> Acetyl-CoA + Acetoacetate (R01360, EC 4.1.3.4). Catalysed by hydroxymethylglutaryl-CoA lyase: MASE_07615.

Ubiquinone biosynthesis, prokaryotes, chorismate (+ polyprenyl-PP) => ubiquinol (module M00117, complete in this genome):
(1) Chorismate <=> 4-Hydroxybenzoate. 4-Hydroxybenzoate + Pyruvate <=> Chorismate (R01302, EC 4.1.3.40). Catalysed by chorismate lyase: MASE_00325.
(2) 4-Hydroxybenzoate + all-trans-Polyprenyl diphosphate <=> 4-Hydroxy-3-polyprenylbenzoate. all-trans-Polyprenyl diphosphate + 4-Hydroxybenzoate <=> 4-Hydroxy-3-polyprenylbenzoate + Diphosphate (R05000, EC 2.5.1.39). Catalysed by 4-hydroxybenzoate polyprenyltransferase: MASE_00330.
(3) 4-Hydroxy-3-polyprenylbenzoate <=> 2-Polyprenylphenol. 2-Polyprenylphenol + CO2 <=> 4-Hydroxy-3-polyprenylbenzoate (R04985, EC 4.1.1.98). Catalysed by 4-hydroxy-3-polyprenylbenzoate decarboxylase: MASE_16955; flavin prenyltransferase: MASE_00795.
(4) 2-Polyprenylphenol <=> 2-Polyprenyl-6-hydroxyphenol. 2-Polyprenylphenol + NADPH + H+ + Oxygen <=> 2-Polyprenyl-6-hydroxyphenol + NADP+ + H2O (R08768, EC 1.14.13.240). Catalysed by 2-polyprenylphenol 6-hydroxylase: MASE_13910.
(5) 2-Polyprenyl-6-hydroxyphenol <=> 2-Polyprenyl-6-methoxyphenol. 2-Polyprenyl-6-hydroxyphenol + S-Adenosyl-L-methionine <=> 2-Polyprenyl-6-methoxyphenol + S-Adenosyl-L-homocysteine (R08769, EC 2.1.1.222). Catalysed by 2-polyprenyl-6-hydroxyphenyl methylase / 3-demethylubiquinone-9 3-methyltransferase: MASE_10120, MASE_17750.
(6) 2-Polyprenyl-6-methoxyphenol <=> 2-Methoxy-6-all-trans-polyprenyl-1,4-benzoquinol. 2-Polyprenyl-6-methoxyphenol + Oxygen <=> 2-Methoxy-6-all-trans-polyprenyl-1,4-benzoquinol + H2O (R12658, EC 1.14.13.-). Catalysed by 2-octaprenyl-6-methoxyphenol hydroxylase: MASE_13915.
(7) 2-Methoxy-6-all-trans-polyprenyl-1,4-benzoquinol <=> 5-Methoxy-2-methyl-3-(all-trans-polyprenyl)benzene-1,4-diol. S-Adenosyl-L-methionine + 2-Methoxy-6-all-trans-polyprenyl-1,4-benzoquinol <=> S-Adenosyl-L-homocysteine + 5-Methoxy-2-methyl-3-(all-trans-polyprenyl)benzene-1,4-diol (R09737, EC 2.1.1.201). Catalysed by demethylmenaquinone methyltransferase / 2-methoxy-6-polyprenyl-1,4-benzoquinol methylase: MASE_17035.
(8) 5-Methoxy-2-methyl-3-(all-trans-polyprenyl)benzene-1,4-diol <=> 3-Demethylubiquinol. 5-Methoxy-2-methyl-3-(all-trans-polyprenyl)benzene-1,4-diol + Reduced acceptor + Oxygen <=> 3-Demethylubiquinol + Acceptor + H2O (R12067, EC 1.14.99.60). Catalysed by 3-demethoxyubiquinol 3-hydroxylase: MASE_06765; 3-demethoxyubiquinol 3-hydroxylase: MASE_08215.
(9) 3-Demethylubiquinol <=> Ubiquinol. S-Adenosyl-L-methionine + 3-Demethylubiquinol <=> S-Adenosyl-L-homocysteine + Ubiquinol (R12657, EC 2.1.1.64). Catalysed by 2-polyprenyl-6-hydroxyphenyl methylase / 3-demethylubiquinone-9 3-methyltransferase: MASE_10120, MASE_17750.

Deoxyribonucleotide biosynthesis, ADP/GDP/CDP/UDP => dATP/dGTP/dCTP/dUTP (module M00053, complete in this genome):
(1) ADP <=> dADP. dADP + Thioredoxin disulfide + H2O <=> Thioredoxin + ADP (R02017, EC 1.17.4.1). Catalysed by ribonucleoside-diphosphate reductase alpha chain: MASE_10125; ribonucleoside-diphosphate reductase beta chain: nrdB (MASE_10130).
(2) dADP <=> dATP. ATP + dADP <=> ADP + dATP (R01137, EC 2.7.4.6). Catalysed by nucleoside-diphosphate kinase: MASE_12850.
(3) New starting compound: GDP <=> dGDP. dGDP + Thioredoxin disulfide + H2O <=> GDP + Thioredoxin (R02019, EC 1.17.4.1). Catalysed by ribonucleoside-diphosphate reductase alpha chain: MASE_10125; ribonucleoside-diphosphate reductase beta chain: nrdB.
(4) dGDP <=> dGTP. ATP + dGDP <=> ADP + dGTP (R01857, EC 2.7.4.6). Catalysed by nucleoside-diphosphate kinase: MASE_12850.
(5) New starting compound: CDP <=> dCDP. dCDP + Thioredoxin disulfide + H2O <=> Thioredoxin + CDP (R02024, EC 1.17.4.1). Catalysed by ribonucleoside-diphosphate reductase alpha chain: MASE_10125; ribonucleoside-diphosphate reductase beta chain: nrdB.
(6) dCDP <=> dCTP. ATP + dCDP <=> ADP + dCTP (R02326, EC 2.7.4.6). Catalysed by nucleoside-diphosphate kinase: MASE_12850.
(7) New starting compound: UDP <=> dUDP. dUDP + Thioredoxin disulfide + H2O <=> Thioredoxin + UDP (R02018, EC 1.17.4.1). Catalysed by ribonucleoside-diphosphate reductase alpha chain: MASE_10125; ribonucleoside-diphosphate reductase beta chain: nrdB.
(8) dUDP <=> dUTP. ATP + dUDP <=> ADP + dUTP (R02331, EC 2.7.4.6). Catalysed by nucleoside-diphosphate kinase: MASE_12850.

Gluconeogenesis, oxaloacetate => fructose-6P (module M00003, complete in this genome):
(1) Oxaloacetate <=> Phosphoenolpyruvate. ATP + Oxaloacetate <=> ADP + Phosphoenolpyruvate + CO2 (R00341, EC 4.1.1.49). Catalysed by phosphoenolpyruvate carboxykinase (ATP): MASE_18905.
(2) Phosphoenolpyruvate <=> 2-Phospho-D-glycerate. 2-Phospho-D-glycerate <=> Phosphoenolpyruvate + H2O (R00658, EC 4.2.1.11). Catalysed by enolase 1/2/3: eno (MASE_04190).
(3) 2-Phospho-D-glycerate <=> 3-Phospho-D-glycerate (R01518, EC 5.4.2.11). Catalysed by 2,3-bisphosphoglycerate-dependent phosphoglycerate mutase: MASE_01370.
(4) 3-Phospho-D-glycerate <=> 3-Phospho-D-glyceroyl phosphate. ATP + 3-Phospho-D-glycerate <=> ADP + 3-Phospho-D-glyceroyl phosphate (R01512, EC 2.7.2.3). Catalysed by phosphoglycerate kinase: pgk (MASE_03580).
(5) 3-Phospho-D-glyceroyl phosphate <=> D-Glyceraldehyde 3-phosphate. D-Glyceraldehyde 3-phosphate + Orthophosphate + NAD+ <=> 3-Phospho-D-glyceroyl phosphate + NADH + H+ (R01061, EC 1.2.1.12). Catalysed by glyceraldehyde 3-phosphate dehydrogenase (phosphorylating): MASE_11125, MASE_11160.
(6) D-Glyceraldehyde 3-phosphate <=> Glycerone phosphate (R01015, EC 5.3.1.1). Catalysed by triosephosphate isomerase (TIM): MASE_08695.
(7) Glycerone phosphate + D-Glyceraldehyde 3-phosphate <=> D-Fructose 1,6-bisphosphate. D-Fructose 1,6-bisphosphate <=> Glycerone phosphate + D-Glyceraldehyde 3-phosphate (R01068, EC 4.1.2.13). Catalysed by fructose-bisphosphate aldolase, class I: MASE_03585.
(8) D-Fructose 1,6-bisphosphate <=> D-Fructose 6-phosphate. D-Fructose 1,6-bisphosphate + H2O <=> D-Fructose 6-phosphate + Orthophosphate (R00762, EC 3.1.3.11). Catalysed by fructose-1,6-bisphosphatase I: MASE_00805.

Siroheme biosynthesis, glutamyl-tRNA => siroheme (module M00846, complete in this genome):
(1) L-Glutamyl-tRNA(Glu) <=> (S)-4-Amino-5-oxopentanoate. Reaction R04109 (MASE_06875), as in step 2 of module M00121.
(2) (S)-4-Amino-5-oxopentanoate <=> 5-Aminolevulinate. Reaction R02272 (MASE_01585), as in step 3 of module M00121.
(3) 5-Aminolevulinate <=> Porphobilinogen. Reaction R00036 (MASE_02020), as in step 4 of module M00121.
(4) Porphobilinogen <=> Hydroxymethylbilane. Reaction R00084 (hemC), as in step 5 of module M00121.
(5) Hydroxymethylbilane <=> Uroporphyrinogen III. Reaction R03165 (MASE_00485), as in step 6 of module M00121.
(6) Uroporphyrinogen III <=> Precorrin 2. 2 S-Adenosyl-L-methionine + Uroporphyrinogen III <=> 2 S-Adenosyl-L-homocysteine + Precorrin 2 (R03194, EC 2.1.1.107). Catalysed by uroporphyrin-III C-methyltransferase / precorrin-2 dehydrogenase / sirohydrochlorin ferrochelatase: MASE_02605; uroporphyrin-III C-methyltransferase: MASE_02795; uroporphyrin-III C-methyltransferase: MASE_00480.
(7) Precorrin 2 <=> Sirohydrochlorin. Precorrin 2 + NAD+ <=> Sirohydrochlorin + NADH + H+ (R03947, EC 1.3.1.76). Catalysed by uroporphyrin-III C-methyltransferase / precorrin-2 dehydrogenase / sirohydrochlorin ferrochelatase: MASE_02605.
(8) Sirohydrochlorin <=> Siroheme. Siroheme + 2 H+ <=> Fe2+ + Sirohydrochlorin (R02864, EC 4.99.1.4). Catalysed by uroporphyrin-III C-methyltransferase / precorrin-2 dehydrogenase / sirohydrochlorin ferrochelatase: MASE_02605.

Methylcitrate cycle (module M00982, complete in this genome):
(1) Oxaloacetate + Propanoyl-CoA <=> 2-Methylcitrate. 2-Methylcitrate + CoA <=> Propanoyl-CoA + Oxaloacetate + H2O (R00931, EC 2.3.3.5). Catalysed by 2-methylcitrate synthase: MASE_14780.
(2) 2-Methylcitrate <=> 2-Methyl-trans-aconitate. 2-Methylcitrate <=> 2-Methyl-trans-aconitate + H2O (R11263, EC 4.2.1.117). Catalysed by 2-methylcitrate dehydratase (2-methyl-trans-aconitate forming): MASE_14785.
(3) 2-Methyl-trans-aconitate <=> (Z)-But-2-ene-1,2,3-tricarboxylate (R11264, EC 5.3.3.-). Catalysed by 2-methylaconitate isomerase: MASE_14790.
(4) (Z)-But-2-ene-1,2,3-tricarboxylate <=> (2S,3R)-3-Hydroxybutane-1,2,3-tricarboxylate. (2S,3R)-3-Hydroxybutane-1,2,3-tricarboxylate <=> (Z)-But-2-ene-1,2,3-tricarboxylate + H2O (R04425, EC 4.2.1.99). Catalysed by aconitate hydratase 2 / 2-methylisocitrate dehydratase: MASE_03115, MASE_03140; aconitate hydratase A / 2-methylisocitrate dehydratase: MASE_01380.
(5) (2S,3R)-3-Hydroxybutane-1,2,3-tricarboxylate <=> Succinate. (2S,3R)-3-Hydroxybutane-1,2,3-tricarboxylate <=> Pyruvate + Succinate (R00409, EC 4.1.3.30). Catalysed by isocitrate/methylisocitrate lyase: MASE_13040; methylisocitrate lyase: prpB (MASE_14775).
(6) Succinate <=> Fumarate. Reaction R02164 (sdhA, MASE_09100, MASE_09085, MASE_09090), as in step 8 of module M00009.
(7) Fumarate <=> (S)-Malate. Reaction R01082 (MASE_09515, MASE_14985), as in step 9 of module M00009.
(8) (S)-Malate <=> Oxaloacetate. Reaction R00342 (MASE_16250), as in step 10 of module M00009.

Shikimate pathway, phosphoenolpyruvate + erythrose-4P => chorismate (module M00022, complete in this genome):
(1) Phosphoenolpyruvate + D-Erythrose 4-phosphate <=> 2-Dehydro-3-deoxy-D-arabino-heptonate 7-phosphate. Phosphoenolpyruvate + D-Erythrose 4-phosphate + H2O <=> 2-Dehydro-3-deoxy-D-arabino-heptonate 7-phosphate + Orthophosphate (R01826, EC 2.5.1.54). Catalysed by 3-deoxy-7-phosphoheptulonate synthase: MASE_05940, MASE_06315.
(2) 2-Dehydro-3-deoxy-D-arabino-heptonate 7-phosphate <=> 3-Dehydroquinate. 2-Dehydro-3-deoxy-D-arabino-heptonate 7-phosphate <=> 3-Dehydroquinate + Orthophosphate (R03083, EC 4.2.3.4). Catalysed by 3-dehydroquinate synthase: aroB (MASE_01700).
(3) 3-Dehydroquinate <=> 3-Dehydroshikimate. 3-Dehydroquinate <=> 3-Dehydroshikimate + H2O (R03084, EC 4.2.1.10). Catalysed by 3-dehydroquinate dehydratase II: MASE_18765.
(4) 3-Dehydroshikimate <=> Shikimate. Shikimate + NADP+ <=> 3-Dehydroshikimate + NADPH + H+ (R02413, EC 1.1.1.25). Catalysed by shikimate dehydrogenase: MASE_00155.
(5) Shikimate <=> Shikimate 3-phosphate. ATP + Shikimate <=> ADP + Shikimate 3-phosphate (R02412, EC 2.7.1.71). Catalysed by shikimate kinase: aroK (MASE_01705).
(6) Shikimate 3-phosphate <=> 5-O-(1-Carboxyvinyl)-3-phosphoshikimate. Phosphoenolpyruvate + Shikimate 3-phosphate <=> Orthophosphate + 5-O-(1-Carboxyvinyl)-3-phosphoshikimate (R03460, EC 2.5.1.19). Catalysed by 3-phosphoshikimate 1-carboxyvinyltransferase: MASE_10105.
(7) 5-O-(1-Carboxyvinyl)-3-phosphoshikimate <=> Chorismate. 5-O-(1-Carboxyvinyl)-3-phosphoshikimate <=> Chorismate + Orthophosphate (R01714, EC 4.2.3.5). Catalysed by chorismate synthase: MASE_05525.

Pyridoxal phosphate biosynthesis, erythrose-4P => pyridoxal-P (module M00124, complete in this genome):
(1) D-Erythrose 4-phosphate <=> 4-Phospho-D-erythronate. D-Erythrose 4-phosphate + NAD+ + H2O <=> 4-Phospho-D-erythronate + NADH + H+ (R01825, EC 1.2.1.72). Catalysed by D-erythrose 4-phosphate dehydrogenase: MASE_03575.
(2) 4-Phospho-D-erythronate <=> 2-Oxo-3-hydroxy-4-phosphobutanoate. 4-Phospho-D-erythronate + NAD+ <=> 2-Oxo-3-hydroxy-4-phosphobutanoate + NADH + H+ (R04210, EC 1.1.1.290). Catalysed by erythronate-4-phosphate dehydrogenase: MASE_11690.
(3) 2-Oxo-3-hydroxy-4-phosphobutanoate <=> O-Phospho-4-hydroxy-L-threonine. O-Phospho-4-hydroxy-L-threonine + 2-Oxoglutarate <=> 2-Oxo-3-hydroxy-4-phosphobutanoate + L-Glutamate (R05085, EC 2.6.1.52). Catalysed by phosphoserine aminotransferase: MASE_10110.
(4) O-Phospho-4-hydroxy-L-threonine <=> 2-Amino-3-oxo-4-phosphonooxybutyrate. O-Phospho-4-hydroxy-L-threonine + NAD+ <=> 2-Amino-3-oxo-4-phosphonooxybutyrate + NADH + H+ (R05681, EC 1.1.1.262). Catalysed by 4-hydroxythreonine-4-phosphate dehydrogenase: MASE_03180.
(5) 2-Amino-3-oxo-4-phosphonooxybutyrate <=> 3-Amino-2-oxopropyl phosphate. 2-Amino-3-oxo-4-phosphonooxybutyrate <=> 3-Amino-2-oxopropyl phosphate + CO2 (R07406, EC 1.1.1.262). Catalysed by 4-hydroxythreonine-4-phosphate dehydrogenase: MASE_03180.
(6) 3-Amino-2-oxopropyl phosphate <=> Pyridoxine phosphate. 3-Amino-2-oxopropyl phosphate + 1-Deoxy-D-xylulose 5-phosphate <=> Pyridoxine phosphate + Orthophosphate + 2 H2O (R05838, EC 2.6.99.2). Catalysed by pyridoxine 5-phosphate synthase: MASE_03230.
(7) Pyridoxine phosphate <=> Pyridoxal phosphate. Pyridoxine phosphate + Oxygen <=> Hydrogen peroxide + Pyridoxal phosphate (R00278, EC 1.4.3.5). Catalysed by pyridoxamine 5'-phosphate oxidase: MASE_07950, MASE_12480.

UDP-MurNAc biosynthesis, Fru-6P => UDP-MurNAc (module M00995, complete in this genome):
(1) D-Fructose 6-phosphate <=> D-Glucosamine 6-phosphate. L-Glutamine + D-Fructose 6-phosphate <=> L-Glutamate + D-Glucosamine 6-phosphate (R00768, EC 2.6.1.16). Catalysed by glutamine---fructose-6-phosphate transaminase (isomerizing): MASE_13855, MASE_18535.
(2) D-Glucosamine 6-phosphate <=> alpha-D-Glucosamine 1-phosphate. alpha-D-Glucosamine 1-phosphate <=> D-Glucosamine 6-phosphate (R02060, EC 5.4.2.10). Catalysed by phosphoglucosamine mutase: glmM (MASE_08690).
(3) alpha-D-Glucosamine 1-phosphate <=> N-Acetyl-alpha-D-glucosamine 1-phosphate. Acetyl-CoA + alpha-D-Glucosamine 1-phosphate <=> CoA + N-Acetyl-alpha-D-glucosamine 1-phosphate (R05332, EC 2.3.1.157). Catalysed by bifunctional UDP-N-acetylglucosamine pyrophosphorylase / glucosamine-1-phosphate N-acetyltransferase: MASE_18550.
(4) N-Acetyl-alpha-D-glucosamine 1-phosphate <=> UDP-N-acetyl-alpha-D-glucosamine. UTP + N-Acetyl-alpha-D-glucosamine 1-phosphate <=> Diphosphate + UDP-N-acetyl-alpha-D-glucosamine (R00416, EC 2.7.7.23). Catalysed by bifunctional UDP-N-acetylglucosamine pyrophosphorylase / glucosamine-1-phosphate N-acetyltransferase: MASE_18550.
(5) UDP-N-acetyl-alpha-D-glucosamine <=> UDP-N-acetyl-3-(1-carboxyvinyl)-D-glucosamine. Phosphoenolpyruvate + UDP-N-acetyl-alpha-D-glucosamine <=> UDP-N-acetyl-3-(1-carboxyvinyl)-D-glucosamine + Orthophosphate (R00660, EC 2.5.1.7). Catalysed by UDP-N-acetylglucosamine 1-carboxyvinyltransferase: MASE_03430.
(6) UDP-N-acetyl-3-(1-carboxyvinyl)-D-glucosamine <=> UDP-N-acetylmuramate. UDP-N-acetylmuramate + NAD+ <=> UDP-N-acetyl-3-(1-carboxyvinyl)-D-glucosamine + NADH + H+ (R03191, EC 1.3.1.98). Catalysed by UDP-N-acetylmuramate dehydrogenase: murB (MASE_16485). Alternatively: UDP-N-acetylmuramate + NADP+ <=> UDP-N-acetyl-3-(1-carboxyvinyl)-D-glucosamine + NADPH + H+ (R03192, EC 1.3.1.98). Catalysed by UDP-N-acetylmuramate dehydrogenase: murB.

Tryptophan biosynthesis, chorismate => tryptophan (module M00023, complete in this genome):
(1) Chorismate <=> Anthranilate. Chorismate + Ammonia <=> Anthranilate + Pyruvate + H2O (R00985, EC 4.1.3.27). Catalysed by anthranilate synthase component I: MASE_06480; anthranilate synthase component II: MASE_06475. Alternatively: Chorismate + L-Glutamine <=> Anthranilate + Pyruvate + L-Glutamate (R00986, EC 4.1.3.27). Catalysed by anthranilate synthase component I: MASE_06480; anthranilate synthase component II: MASE_06475.
(2) Anthranilate <=> N-(5-Phospho-D-ribosyl)anthranilate. N-(5-Phospho-D-ribosyl)anthranilate + Diphosphate <=> Anthranilate + 5-Phospho-alpha-D-ribose 1-diphosphate (R01073, EC 2.4.2.18). Catalysed by anthranilate phosphoribosyltransferase: MASE_06470.
(3) N-(5-Phospho-D-ribosyl)anthranilate <=> 1-(2-Carboxyphenylamino)-1-deoxy-D-ribulose 5-phosphate (R03509, EC 5.3.1.24). Catalysed by indole-3-glycerol phosphate synthase / phosphoribosylanthranilate isomerase: MASE_06465.
(4) 1-(2-Carboxyphenylamino)-1-deoxy-D-ribulose 5-phosphate <=> Indoleglycerol phosphate. 1-(2-Carboxyphenylamino)-1-deoxy-D-ribulose 5-phosphate <=> Indoleglycerol phosphate + CO2 + H2O (R03508, EC 4.1.1.48). Catalysed by indole-3-glycerol phosphate synthase / phosphoribosylanthranilate isomerase: MASE_06465.
(5) Indoleglycerol phosphate <=> L-Tryptophan. L-Serine + Indoleglycerol phosphate <=> L-Tryptophan + D-Glyceraldehyde 3-phosphate + H2O (R02722, EC 4.2.1.20). Catalysed by tryptophan synthase alpha chain: MASE_06455; tryptophan synthase beta chain: MASE_06460.
